Folate biosynthesis in Streptococcus sp. FDAARGOS_521
Subsystem of 2420309.3 (emmamglass/PATHGENN), a genome-scale metabolic model of Streptococcus sp. FDAARGOS_521. It holds 11 reactions and 7 genes.
The model file names no subsystems; reactions are grouped by the subsystem or pathway that their identifiers have in BiGG, VMH, KEGG or MetaCyc, so a group may be only a fragment of its pathway.
Identifiers like fva:FV113G1_34140 are KEGG genes, often of other species, which seem to stand in for this genome's matching genes.

1. Gtp 8,9-Hydrolase (rxn00302_c), EC 3.5.4.16
   GTP + H2O → Formamidopyrimidine nucleoside triphosphate + H+  (cytosol)
   Genes: fva:FV113G1_34140 or sag:SAG1116

2. Formamidopyrimidine Nucleoside Triphosphate Amidohydrolase (rxn03419_c), EC 3.5.4.16
   H2O + Formamidopyrimidine nucleoside triphosphate ⇌ Formate + 2,5-Diaminopyrimidine nucleoside triphosphate + H+  (cytosol)
   Genes: fva:FV113G1_34140 or sag:SAG1116

3. 2,5-Diaminopyrimidine Nucleoside Triphosphate Mutase (rxn03421_c), EC 3.5.4.16
   2,5-Diaminopyrimidine nucleoside triphosphate ⇌ 2,5-Diamino-6-(5'-triphosphoryl-3',4'-trihydroxy-2'-oxopentyl)- amino-4-oxopyrimidine  (cytosol)
   Genes: fva:FV113G1_34140 or sag:SAG1116

4. 2-Amino-4-Hydroxy-6-(Erythro-1,2,3-Trihydroxypropyl) Dihydropteridine Triphosphate Hydrolase (rxn03174_c), EC 3.5.4.16
   2,5-Diamino-6-(5'-triphosphoryl-3',4'-trihydroxy-2'-oxopentyl)- amino-4-oxopyrimidine → 7,8-Dihydroneopterin 3'-triphosphate + H2O  (cytosol)
   Genes: fva:FV113G1_34140 or sag:SAG1116

5. Dihydroneopterin Aldolase (rxn30368_c), EC 4.1.2.25
   Dihydroneopterin ⇌ Glycolaldehyde + 6-hydroxymethyl dihydropterin  (cytosol)
   Genes: sag:SAG1114

6. 2-amino-4-hydroxy-6-hydroxymethyldihydropteridine diphosphokinase (rxn30396_c), EC 2.7.6.3
   ATP + 6-hydroxymethyl dihydropterin ⇌ 2-Amino-4-hydroxy-6-hydroxymethyl-7-8-dihydropteridinediphosphate + AMP + 2 H+  (cytosol)
   Genes: sag:SAG1113

7. (2-amino-4-hydroxy-7,8-dihydropteridin-6-yl)methyl-diphosphate:4-aminobenzoate 2-amino-4-hydroxydihydropteridine-6-methenyltransferase (rxn30380_c), EC 2.5.1.15
   ABEE + 2-Amino-4-hydroxy-6-hydroxymethyl-7-8-dihydropteridinediphosphate → PPi + Dihydropteroate  (cytosol)
   Genes: sag:SAG1115

8. 7,8-dihydrofolate synthetase (rxn19488_c), EC 6.3.2.12, 6.3.2.17
   Dihydropteroate + ATP + L-Glutamate → Dihydrofolate + ADP + Phosphate + H+  (cytosol)
   Genes: sag:SAG1117

9. 2-Amino-4-hydroxy-6-hydroxymethyl-7,8-dihydropteridine:4- (rxn30369_c), EC 2.5.1.15
   ABEE + 6-hydroxymethyl dihydropterin ⇌ H2O + Dihydropteroate  (cytosol)
   Genes: sag:SAG1115

10. Aminodeoxychorismate Synthase (rxn20499_c), EC 2.6.1.85
   L-Glutamine + Chorismate ⇌ ADC + L-Glutamate  (cytosol)
   Genes: sag:SAG1528

11. Aminodeoxychorismate Lyase (rxn19071_c), EC 4.1.3.38
   ADC → Pyruvate + H+ + ABEE  (cytosol)
   Genes: sag:SAG1528

Genes: fva:FV113G1_34140, sag:SAG1116, sag:SAG1114, sag:SAG1117, sag:SAG1113, sag:SAG1115, sag:SAG1528